Organism: Escherichia coli (strain ATCC 8739 / DSM 1576 / Crooks)
Category: Metabolite Pathway / Metabolic
Propagated by homology from SMP0000810

Description
L-alanine is an essential component of proteins and peptidoglycan. The latter also contains about three molecules of D-alanine for every L-alanine. Only about 10 percent of the total alanine synthesized flows into peptidoglycan.There are at least 3 ways to begin the biosynthesis of alanine. The first method for alanine biosynthesis begins with L-cysteine produced from L-cysteine biosynthesis pathway. L-cysteine reacts with an [L-cysteine desulfurase] L-cysteine persulfide through a cysteine desulfurase resulting in a release of [L-cysteine desulfurase] l-cysteine persulfide and L-alanine. The second method starts with pyruvic acid reacting with L-glutamic acid through a glutamate-pyruvate aminotransferase resulting in a oxoglutaric acid and L-alanine. The third method starts with L-glutamic acid interacting with Alpha-ketoisovaleric acid through a valine transaminase resulting in an oxoglutaric acid and L-valine. L-valine reacts with pyruvic acid through a valine-pyruvate aminotransferase resulting Alpha-ketoisovaleric acid and L-alanine. This first step of the pathway, which can be catalyzed by either of two racemases (biosynthetic or catabolic), also serves an essential role in biosynthesis because its product, D-alanine, is an essential component of cell wall peptidoglycan (murein). D-alanine is metabolized by an ATP driven D-alanine ligase A and B resulting in D-alanyl-D-alanine. This product is incorporated into the peptidoglycan biosynthesis. L-alanine is metabolized with alanine racemase, either catabolic or metabolic resulting in a D-alanine. This compound reacts with water and a quinone through a D-amino acid dehydrogenase resulting in Pyruvic acid, hydroquinone and ammonium, thus entering the central metabolism and thereby can serve as a total source of carbon and energy. The role of the dadX racemase is degradative and dadX racemase can be induced by alanine and is subject to catabolite repression.

References
PMID 3528126, PMID 1630901, PMID 9278503, PMID 1993184, PMID 16738553, PMID 9205837, PMID 2825136, PMID 6373721, PMID 8041620, PMID 3897211, PMID 392469, PMID 3550695, PMID 7906689, PMID 8905232, PMID 10781607

Pathway: L-Alanine Metabolism (SMP0509278)